One subsystem of AGORA2 Streptococcus mutans 4VF1, a genome-scale metabolic model of Streptococcus mutans 4VF1, version 2.01: 10 reactions and 11 genes.

1. Lysine biosynthesis AAA pathway 2/AcetylCoA to Lysine
   N2-Acetyl-L-aminoadipyl-delta-phosphate + NADPH → N2-Acetyl-L-aminoadipate semialdehyde + NADP+ + phosphate  (cytosol)
   Genes: WP_002275788.1 or SMU36_RS06480

2. N2-(D-1-carboxylethyl)-L-lysine:NADP+ oxidoreductase (L-lysine-forming)
   H2O + Lysopine + NADP+ ⇌ H+ + L-lysine + NADPH + Pyruvate  (cytosol)
   Genes: SMU36_RS04360 or WP_002276030.1

3. 4-hydroxy-tetrahydrodipicolinate synthase
   L-Aspartate 4-semialdehyde + Pyruvate ⇌ 4-hydroxy-tetrahydrodipicolinate + H2O + H+  (cytosol)
   Genes: 857146.3.579.peg

4. 4-hydroxy-tetrahydrodipicolinate reductase
   4-hydroxy-tetrahydrodipicolinate + H+ + NADH ⇌ H2O + NAD+ + 2,3,4,5-Tetrahydrodipicolinate  (cytosol)
   Genes: 857146.3.1440.peg

5. L,L-diaminopimelate aminotransferase (irreversible)
   L-glutamate + H2O + H+ + 2,3,4,5-Tetrahydrodipicolinate → LL-2,6-Diaminoheptanedioate + 2-Oxoglutarate  (cytosol)
   Genes: 857146.3.1329.peg

6. diaminopimelate epimerase, EC 5.1.1.7
   LL-2,6-Diaminoheptanedioate ⇌ meso-2,6-Diaminoheptanedioate  (cytosol)
   Genes: I6L88_RS05240 [WP_002261952.1]

7. Acetyl-L,L-diaminopimelate aminotransferase, EC 2.6.1.-
   2-Oxoglutarate + N6-Acetyl-LL-2,6-diaminoheptanedioate ⇌ N Acetyl L 2 amino 6 oxopimelate + L-glutamate  (cytosol)
   Genes: 857146.3.232.peg

8. 2,3,4,5-Tetrahydrodipicolinate:NAD+ oxidoreductase
   NAD+ + 2,3,4,5-Tetrahydrodipicolinate ⇌ 2,3-Dihydrodipicolinate + H+ + NADH  (cytosol)
   Genes: WP_002275608.1

9. dihydrodipicolinate reductase (NADPH), EC 1.3.1.26
   2,3-Dihydrodipicolinate + H+ + NADPH → NADP+ + 2,3,4,5-Tetrahydrodipicolinate  (cytosol)
   Genes: WP_002275608.1

10. N-acetyl-L,L-diaminopimelate deacetylase irreversible
   H2O + N6-Acetyl-LL-2,6-diaminoheptanedioate → LL-2,6-Diaminoheptanedioate + Acetate  (cytosol)
   Genes: SMU36_RS08180

Subsystem: Lysine metabolism